ATLASmodel_new (apachecolab/GEM-Generation-Pipeline): 2'-deoxymugineic acid phytosiderophore biosynthesis
Organism: an organism or community that the file does not name
3 reactions.
The model file names no subsystems; reactions are grouped by the subsystem or pathway that their identifiers have in BiGG, VMH, KEGG or MetaCyc, so a group may be only a fragment of its pathway.

1. R47890
   2-Oxoglutarate + Nicotianamine <=> L-Glutamate + 3''-Deamino-3''-oxonicotianamine

2. R91
   NADH|DPNH|Reducednicotinamide adenine dinucleotide| + H+ + 3''-Deamino-3''-oxonicotianamine <=> NAD+|NAD|Nicotinamideadenine dinucleotide|DPN|Diphosphopyridinenucleotide|Nadide| + 2'-Deoxymugineic acid

3. R866
   NADPH + H+ + 3''-Deamino-3''-oxonicotianamine <=> NADP+|NADP|Nicotinamideadenine dinucleotide phosphate|beta-Nicotinamideadenine dinucleotide phosphate|TPN|Triphosphopyridinenucleotide| + 2'-Deoxymugineic acid